Model Exported from COBRA Toolbox (emilpaulitz/PCM): Tryptophan metabolism
Organism: an organism or community that the file does not name
13 reactions and 11 genes.

- [FA0705] CoA 2:0 [Acetyl coenzyme A] + Serotonin → N-Acetylserotonin + CoA in the chloroplast. acetyl-CoA:aralkylamine N-acetyltransferase, encoded by ATCol_0_1G38060. Imported from aragem model, gpr from Uniprot
- 5-Methyltetrahydrofolate + Serotonin → 2 H+, proton + 5,6,7,8-Tetrahydrofolate + 5-Methoxytryptamine in the chloroplast. serotonin O-methyltransferase, encoded by ATCol_0_1G56610. Imported from aragem model, gpr from Uniprot
- 3 H+, proton + 2-Oxoadipate + CoA + NAD+ → NADH + Glutaryl-CoA + CO2, carbon dioxide in the chloroplast. 2-oxoadipate dehydrogenase complex, encoded by ATCol_0_1G21420. Imported from aragem model, gpr from Uniprot
- 3 H+, proton + 2-Oxoadipate + CoA + NAD+ → NADH + Glutaryl-CoA + CO2, carbon dioxide in the chloroplast. 2-oxoadipate dehydrogenase complex, encoded by ATCol_0_1G24610. Imported from aragem model, gpr from Uniprot
- 3 H+, proton + 2-Oxoadipate + CoA + NAD+ → NADH + Glutaryl-CoA + CO2, carbon dioxide in the chloroplast. 2-oxoadipate dehydrogenase complex, encoded by ATCol_0_1G41370. Imported from aragem model, gpr from Uniprot
- 3 H+, proton + 2-Oxoadipate + CoA + NAD+ → NADH + Glutaryl-CoA + CO2, carbon dioxide in the chloroplast. 2-oxoadipate dehydrogenase complex, encoded by ATCol_0_1G51240. Imported from aragem model, gpr from Uniprot
- 3 H+, proton + 2-Oxoadipate + CoA + NAD+ → NADH + Glutaryl-CoA + CO2, carbon dioxide in the chloroplast. 2-oxoadipate dehydrogenase complex, encoded by ATCol_0_1G69980. Imported from aragem model, gpr from Uniprot
- 3 H+, proton + 2-Oxoadipate + CoA + NAD+ → NADH + Glutaryl-CoA + CO2, carbon dioxide in the chloroplast. 2-oxoadipate dehydrogenase complex, encoded by ATCol_0_3G34630. Imported from aragem model, gpr from Uniprot
- 3 H+, proton + 2-Oxoadipate + CoA + NAD+ → NADH + Glutaryl-CoA + CO2, carbon dioxide in the chloroplast. 2-oxoadipate dehydrogenase complex, encoded by ATCol_0_3G50480. Imported from aragem model, gpr from Uniprot
- H2O, water + H+, proton + (Indol-3-yl)acetamide → Indole-3-acetate + Ammonia in the chloroplast. indole-3-acetamide amidohydrolase, no gene assigned. Evidence and GPR from Uniprot or BRENDA
- 5-Methyltetrahydrofolate + Serotonin → 2 H+, proton + 5,6,7,8-Tetrahydrofolate + 5-Methoxytryptamine in the chloroplast. serotonin O-methyltransferase, encoded by ATCol_0_3G56520. Imported from aragem model, gpr from Uniprot
- 5-Methyltetrahydrofolate + Serotonin → 2 H+, proton + 5,6,7,8-Tetrahydrofolate + 5-Methoxytryptamine in the chloroplast. serotonin O-methyltransferase, encoded by ATCol_0_5G27810. Imported from aragem model, gpr from Uniprot
- H2O, water + O2, oxygen + 5-Hydroxyindoleacetaldehyde → Hydrogen peroxide + 5-Hydroxyindoleacetate in the chloroplast. 5-hydroxyindoleacetaldehyde:oxygen oxidoreductase, no gene assigned. Evidence and GPR from Uniprot or BRENDA